Biosynthesis of nucleotide sugars - Chlorobium phaeobacteroides BS1
KEGG pathway cpb01250
Organism: Chlorobium phaeobacteroides BS1 (Prokaryotes > Bacteria > Chlorobiota > Chlorobium)
Derived from the reference map by orthology, which does not show that the pathway is active here.
Class: Pathway map

## ADP-LDmanHep biosynthesis, sedoheptulose-7P => ADP-LDmanHep (module M00064, complete in this genome)
1. Sedoheptulose 7-phosphate <=> D-glycero-beta-D-manno-Heptose 7-phosphate (R05645, EC 5.3.1.28). Catalysed by D-sedoheptulose 7-phosphate isomerase: Cphamn1_0290.
2. D-glycero-beta-D-manno-Heptose 7-phosphate => D-glycero-beta-D-manno-Heptose 1,7-bisphosphate. ATP + D-glycero-beta-D-manno-Heptose 7-phosphate <=> ADP + D-glycero-beta-D-manno-Heptose 1,7-bisphosphate (R05646, EC 2.7.1.167). Catalysed by D-glycero-beta-D-manno-heptose-7-phosphate kinase: Cphamn1_1290.
3. D-glycero-beta-D-manno-Heptose 1,7-bisphosphate => D-glycero-beta-D-manno-Heptose 1-phosphate. D-glycero-beta-D-manno-Heptose 1,7-bisphosphate + H2O <=> D-glycero-beta-D-manno-Heptose 1-phosphate + Orthophosphate (R05647, EC 3.1.3.82). Catalysed by D-glycero-D-manno-heptose 1,7-bisphosphate phosphatase: Cphamn1_2245.
4. D-glycero-beta-D-manno-Heptose 1-phosphate => ADP-D-glycero-beta-D-manno-heptose. ATP + D-glycero-beta-D-manno-Heptose 1-phosphate <=> Diphosphate + ADP-D-glycero-beta-D-manno-heptose (R05644, EC 2.7.7.70). Catalysed by D-glycero-beta-D-manno-heptose 1-phosphate adenylyltransferase: Cphamn1_0368.
5. ADP-D-glycero-beta-D-manno-heptose <=> ADP-L-glycero-beta-D-manno-heptose (R05176, EC 5.1.3.20). Catalysed by ADP-L-glycero-D-manno-heptose 6-epimerase: Cphamn1_1094.

## CMP-KDO biosynthesis, ribulose-5P => CMP-KDO (module M00063, complete in this genome)
1. D-Ribulose 5-phosphate => D-Arabinose 5-phosphate. D-Arabinose 5-phosphate <=> D-Ribulose 5-phosphate (R01530, EC 5.3.1.13). Catalysed by arabinose-5-phosphate isomerase: Cphamn1_0438.
2. D-Arabinose 5-phosphate => 3-Deoxy-D-manno-octulosonate 8-phosphate. 3-Deoxy-D-manno-octulosonate 8-phosphate + Orthophosphate <=> Phosphoenolpyruvate + D-Arabinose 5-phosphate + H2O (R03254, EC 2.5.1.55). Catalysed by 2-dehydro-3-deoxyphosphooctonate aldolase (KDO 8-P synthase): Cphamn1_2438.
3. 3-Deoxy-D-manno-octulosonate 8-phosphate => 3-Deoxy-D-manno-octulosonate. 3-Deoxy-D-manno-octulosonate 8-phosphate + H2O <=> 3-Deoxy-D-manno-octulosonate + Orthophosphate (R03350, EC 3.1.3.45). Catalysed by 3-deoxy-D-manno-octulosonate 8-phosphate phosphatase (KDO 8-P phosphatase): Cphamn1_1194, Cphamn1_2436.
4. 3-Deoxy-D-manno-octulosonate => CMP-3-deoxy-D-manno-octulosonate. CTP + 3-Deoxy-D-manno-octulosonate <=> Diphosphate + CMP-3-deoxy-D-manno-octulosonate (R03351, EC 2.7.7.38). Catalysed by 3-deoxy-manno-octulosonate cytidylyltransferase (CMP-KDO synthetase): Cphamn1_2065.

## dTDP-L-Rha biosynthesis, Glc-1P => dTDP-L-Rha (module M00793, complete in this genome)
1. D-Glucose 1-phosphate => dTDP-glucose. dTTP + D-Glucose 1-phosphate <=> Diphosphate + dTDP-glucose (R02328, EC 2.7.7.24). Catalysed by glucose-1-phosphate thymidylyltransferase: Cphamn1_1639, Cphamn1_1894, Cphamn1_1914, Cphamn1_1919.
2. dTDP-glucose => dTDP-4-oxo-6-deoxy-D-glucose. dTDP-glucose <=> dTDP-4-oxo-6-deoxy-D-glucose + H2O (R06513, EC 4.2.1.46). Catalysed by dTDP-glucose 4,6-dehydratase: Cphamn1_1889, Cphamn1_1911, Cphamn1_1917.
3. dTDP-4-oxo-6-deoxy-D-glucose <=> dTDP-4-dehydro-beta-L-rhamnose (R06514, EC 5.1.3.13). Catalysed by dTDP-4-dehydrorhamnose 3,5-epimerase: Cphamn1_1892, Cphamn1_1913, Cphamn1_1918.
4. dTDP-4-dehydro-beta-L-rhamnose => dTDP-L-rhamnose. dTDP-L-rhamnose + NADP+ <=> dTDP-4-dehydro-beta-L-rhamnose + NADPH + H+ (R02777, EC 1.1.1.133). Catalysed by dTDP-4-dehydrorhamnose reductase: Cphamn1_1891.

## GDP-L-Col biosynthesis, GDP-Man => GDP-L-Col (module M01017, complete in this genome)
1. GDP-mannose => GDP-4-dehydro-6-deoxy-D-mannose. GDP-mannose <=> GDP-4-dehydro-6-deoxy-D-mannose + H2O (R00888, EC 4.2.1.47). Catalysed by GDPmannose 4,6-dehydratase: Cphamn1_1932.
2. GDP-4-dehydro-6-deoxy-D-mannose => GDP-4-dehydro-3,6-dideoxy-alpha-D-mannose. GDP-4-dehydro-6-deoxy-D-mannose + L-Glutamate <=> GDP-4-dehydro-3,6-dideoxy-alpha-D-mannose + 2-Oxoglutarate + Ammonia (R11409, EC 4.2.1.168). Catalysed by GDP-4-dehydro-6-deoxy-alpha-D-mannose 3-dehydratase: Cphamn1_1930.
3. GDP-4-dehydro-3,6-dideoxy-alpha-D-mannose => GDP-beta-L-colitose. GDP-beta-L-colitose + NAD+ <=> GDP-4-dehydro-3,6-dideoxy-alpha-D-mannose + NADH + H+ (R10420, EC 1.1.1.356). Catalysed by GDP-L-colitose synthase: Cphamn1_1931. Alternatively: GDP-beta-L-colitose + NADP+ <=> GDP-4-dehydro-3,6-dideoxy-alpha-D-mannose + NADPH + H+ (R10421, EC 1.1.1.356). Catalysed by GDP-L-colitose synthase: Cphamn1_1931.

## GDP-Man biosynthesis, Fru-6P => GDP-Man (module M01000, complete in this genome)
1. D-Fructose 6-phosphate <=> D-Mannose 6-phosphate. D-Mannose 6-phosphate <=> D-Fructose 6-phosphate (R00772, EC 5.3.1.8). Catalysed by mannose-1-phosphate guanylyltransferase / mannose-6-phosphate isomerase: Cphamn1_1900.
2. D-Mannose 6-phosphate <=> D-Mannose 1-phosphate (R01818, EC 5.4.2.8). Catalysed by phosphomannomutase: Cphamn1_0420, Cphamn1_1902.
3. D-Mannose 1-phosphate => GDP-mannose. GTP + D-Mannose 1-phosphate <=> Diphosphate + GDP-mannose (R00885, EC 2.7.7.13). Catalysed by mannose-1-phosphate guanylyltransferase: Cphamn1_0263; mannose-1-phosphate guanylyltransferase: Cphamn1_2266; mannose-1-phosphate guanylyltransferase / mannose-6-phosphate isomerase: Cphamn1_1900.

## UDP-GlcA/GalA biosynthesis, UDP-Glc => UDP-GlcA => UDP-GalA (module M00999, complete in this genome)
1. UDP-glucose => UDP-glucuronate. UDP-glucose + H2O + 2 NAD+ <=> UDP-glucuronate + 2 NADH + 2 H+ (R00286, EC 1.1.1.22). Catalysed by UDPglucose 6-dehydrogenase: Cphamn1_1280.
2. UDP-glucuronate <=> UDP-D-galacturonate (R01385, EC 5.1.3.6). Catalysed by UDP-glucuronate 4-epimerase: Cphamn1_0966.

## UDP-MurNAc biosynthesis, Fru-6P => UDP-MurNAc (module M00995, partly present)
1. D-Fructose 6-phosphate => D-Glucosamine 6-phosphate. L-Glutamine + D-Fructose 6-phosphate <=> L-Glutamate + D-Glucosamine 6-phosphate (R00768, EC 2.6.1.16). Catalysed by glutamine---fructose-6-phosphate transaminase (isomerizing): Cphamn1_0102, Cphamn1_1899.
2. D-Glucosamine 6-phosphate => alpha-D-Glucosamine 1-phosphate. Reaction R02060. No gene is listed for this step.
3. alpha-D-Glucosamine 1-phosphate => N-Acetyl-alpha-D-glucosamine 1-phosphate. Reaction R05332. No gene is listed for this step.
4. N-Acetyl-alpha-D-glucosamine 1-phosphate => UDP-N-acetyl-alpha-D-glucosamine. UTP + N-Acetyl-alpha-D-glucosamine 1-phosphate <=> Diphosphate + UDP-N-acetyl-alpha-D-glucosamine (R00416, EC 2.7.7.23). Catalysed by UDP-N-acetylglucosamine pyrophosphorylase: Cphamn1_0411.
5. UDP-N-acetyl-alpha-D-glucosamine => UDP-N-acetyl-3-(1-carboxyvinyl)-D-glucosamine. Phosphoenolpyruvate + UDP-N-acetyl-alpha-D-glucosamine <=> UDP-N-acetyl-3-(1-carboxyvinyl)-D-glucosamine + Orthophosphate (R00660, EC 2.5.1.7). Catalysed by UDP-N-acetylglucosamine 1-carboxyvinyltransferase: Cphamn1_1815.
6. UDP-N-acetyl-3-(1-carboxyvinyl)-D-glucosamine => UDP-N-acetylmuramate. UDP-N-acetylmuramate + NAD+ <=> UDP-N-acetyl-3-(1-carboxyvinyl)-D-glucosamine + NADH + H+ (R03191, EC 1.3.1.98). Catalysed by UDP-N-acetylmuramate dehydrogenase: Cphamn1_2422, Cphamn1_2520. Alternatively: UDP-N-acetylmuramate + NADP+ <=> UDP-N-acetyl-3-(1-carboxyvinyl)-D-glucosamine + NADPH + H+ (R03192, EC 1.3.1.98). Catalysed by UDP-N-acetylmuramate dehydrogenase: Cphamn1_2422, Cphamn1_2520.

## UDP-Glc biosynthesis, Glc => UDP-Glc (module M00549, partly present)
1. alpha-D-Glucose => alpha-D-Glucose 6-phosphate. ATP + alpha-D-Glucose <=> ADP + alpha-D-Glucose 6-phosphate (R01786, EC 2.7.1.2). Catalysed by glucokinase: Cphamn1_2241.
2. alpha-D-Glucose 6-phosphate => D-Glucose 1-phosphate. D-Glucose 1-phosphate <=> alpha-D-Glucose 6-phosphate (R00959, EC 5.4.2.2). Catalysed by phosphoglucomutase: Cphamn1_1187.
3. D-Glucose 1-phosphate => UDP-glucose. Reaction R00289. No gene is listed for this step.

## GDP-DDmanHep biosynthesis, sedoheptulose-7P => GDP-DDmanHep (module M01028, partly present)
1. Sedoheptulose 7-phosphate <=> D-glycero-alpha-D-manno-Heptose 7-phosphate (R09769, EC 5.3.1.28). Catalysed by D-sedoheptulose 7-phosphate isomerase: Cphamn1_0290.
2. D-glycero-alpha-D-manno-Heptose 7-phosphate => D-glycero-alpha-D-manno-Heptose 1,7-bisphosphate. Reaction R09770. No gene is listed for this step.
3. D-glycero-alpha-D-manno-Heptose 1,7-bisphosphate => D-glycero-alpha-D-manno-Heptose 1-phosphate. D-glycero-alpha-D-manno-Heptose 1,7-bisphosphate + H2O <=> D-glycero-alpha-D-manno-Heptose 1-phosphate + Orthophosphate (R09771, EC 3.1.3.83). Catalysed by D-glycero-D-manno-heptose 1,7-bisphosphate phosphatase: Cphamn1_2245.
4. D-glycero-alpha-D-manno-Heptose 1-phosphate => GDP-D-glycero-alpha-D-manno-heptose. Reaction R09772. No gene is listed for this step.

## Further reactions
* UDP-N-acetyl-alpha-D-glucosamine => UDP-2-acetamido-4-dehydro-2,6-dideoxyglucose. UDP-N-acetyl-alpha-D-glucosamine <=> UDP-2-acetamido-4-dehydro-2,6-dideoxyglucose + H2O (R10266, EC 4.2.1.135). Catalysed by UDP-N-acetylglucosamine 4,6-dehydratase: Cphamn1_0371.
* N-Acetylmuramate => N-Acetylmuramic acid alpha-1-phosphate. N-Acetylmuramate + ATP <=> N-Acetylmuramic acid alpha-1-phosphate + ADP (R11024, EC 2.7.1.221). Catalysed by N-acetylmuramate 1-kinase: Cphamn1_0264.
* UDP-glucose <=> UDP-alpha-D-galactose (R00291, EC 5.1.3.2). Catalysed by UDP-glucose 4-epimerase: Cphamn1_2145, Cphamn1_2509.
* alpha-D-Glucose 6-phosphate <=> D-Fructose 6-phosphate (R13199, EC 5.3.1.9). Catalysed by glucose-6-phosphate isomerase: Cphamn1_1140.
* N-Acetyl-D-glucosamine => N-Acetyl-alpha-D-glucosamine 1-phosphate. N-Acetyl-D-glucosamine + ATP <=> N-Acetyl-alpha-D-glucosamine 1-phosphate + ADP (R08968, EC 2.7.1.162, 2.7.1.-). Catalysed by N-acetylmuramate 1-kinase: Cphamn1_0264.
* D-Fructose => D-Fructose 6-phosphate. ATP + D-Fructose <=> ADP + D-Fructose 6-phosphate (R00760, EC 2.7.1.4). Catalysed by fructokinase: Cphamn1_2559.

## Modules complete in this genome
* CMP-KDO biosynthesis, ribulose-5P => CMP-KDO (M00063)
* ADP-LDmanHep biosynthesis, sedoheptulose-7P => ADP-LDmanHep (M00064)
* dTDP-L-Rha biosynthesis, Glc-1P => dTDP-L-Rha (M00793)
* UDP-GlcA/GalA biosynthesis, UDP-Glc => UDP-GlcA => UDP-GalA (M00999)
* GDP-L-Col biosynthesis, GDP-Man => GDP-L-Col (M01017)
* GDP-Man biosynthesis, Fru-6P => GDP-Man (M01000)
